Biosynthesis of secondary metabolites - Mariniflexile rhizosphaerae (part 2 of 2)
KEGG pathway marf01110
Organism: Mariniflexile rhizosphaerae (Prokaryotes > Bacteria > Bacteroidota > Mariniflexile)
Derived from the reference map by orthology, which does not show that the pathway is active here.

[Further reactions]
Anthraniloyl-CoA <=> 2-Methylquinolin-4-ol. Anthraniloyl-CoA + 2 Malonyl-CoA <=> 2-Methylquinolin-4-ol + 3 CO2 + 3 CoA (R12049, EC 2.3.1.-). Catalysed by acyl carrier protein: CJ739_1651.
Indoleglycerol phosphate <=> Indole. Indoleglycerol phosphate <=> Indole + D-Glyceraldehyde 3-phosphate (R02340, EC 4.2.1.20). Catalysed by tryptophan synthase alpha chain: CJ739_2603; tryptophan synthase beta chain: CJ739_2605.
L-Methionine <=> S-Adenosyl-L-methionine. Orthophosphate + Diphosphate + S-Adenosyl-L-methionine <=> ATP + L-Methionine + H2O (R00177, EC 2.5.1.6). Catalysed by S-adenosylmethionine synthetase: CJ739_2095.
L-Serine <=> O-Acetyl-L-serine. L-Serine + Acetyl-CoA <=> O-Acetyl-L-serine + CoA (R00586, EC 2.3.1.30). Catalysed by serine O-acetyltransferase: CJ739_157, CJ739_2131, CJ739_3401.
alpha-Carotene <=> Zeinoxanthin. alpha-Carotene + 2 Reduced ferredoxin + H+ + Oxygen <=> Zeinoxanthin + 2 Oxidized ferredoxin + H2O (R07530, EC 1.14.15.24). Catalysed by beta-carotene 3-hydroxylase: CJ739_2846.
Canthaxanthin <=> Phoenicoxanthin. Canthaxanthin + 2 Reduced ferredoxin + H+ + Oxygen <=> Phoenicoxanthin + 2 Oxidized ferredoxin + H2O (R07568, EC 1.14.15.24). Catalysed by beta-carotene 3-hydroxylase: CJ739_2846.
Phoenicoxanthin <=> Astaxanthin. Phoenicoxanthin + 2 Reduced ferredoxin + H+ + Oxygen <=> Astaxanthin + 2 Oxidized ferredoxin + H2O (R07572, EC 1.14.15.24). Catalysed by beta-carotene 3-hydroxylase: CJ739_2846.
L-Arogenate <=> L-Phenylalanine. L-Arogenate <=> L-Phenylalanine + H2O + CO2 (R00691, EC 4.2.1.51). Catalysed by prephenate dehydratase: CJ739_2144.
trans,trans-Farnesyl diphosphate <=> di-trans,poly-cis-Undecaprenyl diphosphate. trans,trans-Farnesyl diphosphate + 8 Isopentenyl diphosphate <=> di-trans,poly-cis-Undecaprenyl diphosphate + 8 Diphosphate (R06447, EC 2.5.1.31). Catalysed by undecaprenyl diphosphate synthase: CJ739_2006.
trans,trans-Farnesyl diphosphate <=> all-trans-Octaprenyl diphosphate. trans,trans-Farnesyl diphosphate + 5 Isopentenyl diphosphate <=> all-trans-Octaprenyl diphosphate + 5 Diphosphate (R09248, EC 2.5.1.90). Catalysed by octaprenyl-diphosphate synthase: CJ739_2158.
S-Farnesyl protein <=> Protein C-terminal S-farnesyl-L-cysteine. S-Farnesyl protein + H2O <=> Protein C-terminal S-farnesyl-L-cysteine + Peptide (R09845, EC 3.4.24.84). Catalysed by STE24 endopeptidase: CJ739_312.
Acyl-carrier protein + Malonyl-CoA <=> Malonyl-[acyl-carrier protein]. Malonyl-CoA + Acyl-carrier protein <=> CoA + Malonyl-[acyl-carrier protein] (R01626, EC 2.3.1.39). Catalysed by [acyl-carrier-protein] S-malonyltransferase: CJ739_2074.
Acetyl-CoA <=> Malonyl-CoA. ATP + Acetyl-CoA + HCO3- <=> ADP + Orthophosphate + Malonyl-CoA (R00742, EC 6.4.1.2). Catalysed by acetyl-CoA carboxylase, biotin carboxylase subunit: CJ739_1613; acetyl-CoA carboxylase carboxyl transferase subunit alpha: CJ739_44; acetyl-CoA carboxylase carboxyl transferase subunit beta: CJ739_577; acetyl-CoA carboxylase biotin carboxyl carrier protein: CJ739_1612.
Acetaldehyde <=> Acetate. Acetaldehyde + NAD+ + H2O <=> Acetate + NADH + H+ (R00710, EC 1.2.1.3). Catalysed by aldehyde dehydrogenase (NAD+): CJ739_3644.
Acetate <=> Acetyl-CoA. ATP + Acetate + CoA <=> AMP + Diphosphate + Acetyl-CoA (R00235, EC 6.2.1.1). Catalysed by acetyl-CoA synthetase: CJ739_3826.
Propanoyl-CoA + Acetyl-CoA <=> 2-Methylacetoacetyl-CoA. Propanoyl-CoA + Acetyl-CoA <=> CoA + 2-Methylacetoacetyl-CoA (R00927, EC 2.3.1.16). Catalysed by acetyl-CoA acyltransferase: CJ739_409.
cis-beta-D-Glucosyl-2-hydroxycinnamate <=> cis-2-Hydroxycinnamate. cis-beta-D-Glucosyl-2-hydroxycinnamate + H2O <=> cis-2-Hydroxycinnamate + D-Glucose (R04998, EC 3.2.1.21). Catalysed by beta-glucosidase: CJ739_1007, CJ739_1044, CJ739_1646, CJ739_2059, CJ739_2394, CJ739_2577, CJ739_2580, CJ739_3038, CJ739_3040, CJ739_711.
Malonyl-CoA <=> Dodecanoyl-[acyl-carrier protein]. Malonyl-CoA + Acetyl-CoA <=> Dodecanoyl-[acyl-carrier protein] (R11671). Catalysed by 3-oxoacyl-[acyl-carrier protein] reductase: CJ739_3049, CJ739_3457, CJ739_786, CJ739_851; enoyl-[acyl-carrier protein] reductase I: CJ739_4051; [acyl-carrier-protein] S-malonyltransferase: CJ739_2074.
L-Aspartate <=> Oxaloacetate. L-Aspartate + 2-Oxoglutarate <=> Oxaloacetate + L-Glutamate (R00355, EC 2.6.1.1). Catalysed by aspartate aminotransferase: CJ739_553, CJ739_764.
Oxaloacetate <=> Phosphoenolpyruvate. ATP + Oxaloacetate <=> ADP + Phosphoenolpyruvate + CO2 (R00341, EC 4.1.1.49). Catalysed by phosphoenolpyruvate carboxykinase (ATP): CJ739_1162, CJ739_3855.
Pyruvate <=> Phosphoenolpyruvate. ATP + Pyruvate <=> ADP + Phosphoenolpyruvate (R00200, EC 2.7.1.40). Catalysed by pyruvate kinase: CJ739_1647.
Pyruvate <=> Acetyl-CoA. Pyruvate + CoA + NAD+ <=> Acetyl-CoA + CO2 + NADH + H+ (R00209, EC 1.2.1.104). Catalysed by pyruvate dehydrogenase E1 component subunit alpha: CJ739_860; pyruvate dehydrogenase E1 component subunit beta: CJ739_2092; dihydrolipoyl dehydrogenase: CJ739_2942, CJ739_3955; pyruvate dehydrogenase E2 component (dihydrolipoyllysine-residue acetyltransferase): CJ739_859.
Pyruvate <=> Acetyl-CoA. 2 Reduced ferredoxin + Acetyl-CoA + CO2 + 2 H+ <=> 2 Oxidized ferredoxin + Pyruvate + CoA (R01196, EC 1.2.7.1, 1.2.7.11). Catalysed by 2-oxoglutarate/2-oxoacid ferredoxin oxidoreductase subunit alpha: CJ739_1138, CJ739_1139; 2-oxoglutarate/2-oxoacid ferredoxin oxidoreductase subunit beta: CJ739_1137; pyruvate-ferredoxin/flavodoxin oxidoreductase: CJ739_1141.
Sinapyl alcohol <=> Syringyl lignin (R03919, EC 1.11.1.21). Catalysed by catalase-peroxidase: CJ739_3656.
L-Tyrosine <=> 3-(4-Hydroxyphenyl)pyruvate. L-Tyrosine + 2-Oxoglutarate <=> 3-(4-Hydroxyphenyl)pyruvate + L-Glutamate (R00734, EC 2.6.1.1, 2.6.1.9). Catalysed by aspartate aminotransferase: CJ739_553, CJ739_764; histidinol-phosphate aminotransferase: CJ739_3451.
Coniferyl alcohol <=> Guaiacyl lignin (R02596, EC 1.11.1.21). Catalysed by catalase-peroxidase: CJ739_3656.
4-Coumaryl alcohol <=> p-Hydroxyphenyl lignin (R04007, EC 1.11.1.21). Catalysed by catalase-peroxidase: CJ739_3656.
Dimethylallyl diphosphate <=> tRNA containing 6-isopentenyladenosine. Dimethylallyl diphosphate + tRNA adenine <=> Diphosphate + tRNA containing 6-isopentenyladenosine (R01122, EC 2.5.1.75). Catalysed by tRNA dimethylallyltransferase: CJ739_3967.
Menaquinone <=> Menaquinol. Menaquinone + H+ + NADH <=> Menaquinol + NAD+ (R02964, EC 1.6.5.2). Catalysed by NAD(P)H dehydrogenase (quinone): CJ739_200.
Phylloquinol <=> Phylloquinone. Phylloquinone + NADH + H+ <=> Phylloquinol + NAD+ (R03816, EC 1.6.5.2). Catalysed by NAD(P)H dehydrogenase (quinone): CJ739_200.
2-Oxoglutarate <=> Succinyl-CoA. 2 Reduced ferredoxin + Succinyl-CoA + CO2 + 2 H+ <=> 2 Oxidized ferredoxin + 2-Oxoglutarate + CoA (R01197, EC 1.2.7.11, 1.2.7.3). Catalysed by 2-oxoglutarate/2-oxoacid ferredoxin oxidoreductase subunit alpha: CJ739_1138, CJ739_1139; 2-oxoglutarate/2-oxoacid ferredoxin oxidoreductase subunit beta: CJ739_1137.
2-Oxoglutarate <=> Succinyl-CoA. 2-Oxoglutarate + CoA + NAD+ <=> Succinyl-CoA + CO2 + NADH + H+ (R08549, EC 1.2.1.105). Catalysed by 2-oxoglutarate dehydrogenase E1 component: CJ739_1909; dihydrolipoyl dehydrogenase: CJ739_2942, CJ739_3955; 2-oxoglutarate dehydrogenase E2 component (dihydrolipoamide succinyltransferase): CJ739_1910, CJ739_2741.
L-Glutamate <=> 2-Oxoglutarate. 2 L-Glutamate + NADP+ <=> L-Glutamine + 2-Oxoglutarate + NADPH + H+ (R00114, EC 1.4.1.13). Catalysed by glutamate synthase (NADPH) large chain: CJ739_1815; glutamate synthase (NADPH) small chain: CJ739_1814.
L-Glutamate <=> L-Glutamyl 5-phosphate. ATP + L-Glutamate <=> ADP + L-Glutamyl 5-phosphate (R00239, EC 2.7.2.11). Catalysed by glutamate 5-kinase: CJ739_122, CJ739_2108.
N-Acetyl-L-glutamate <=> N-Acetyl-L-glutamate 5-phosphate. ATP + N-Acetyl-L-glutamate <=> ADP + N-Acetyl-L-glutamate 5-phosphate (R02649, EC 2.7.2.8). Catalysed by acetylglutamate kinase: CJ739_2111.
Uroporphyrinogen I <=> Coproporphyrinogen I. Uroporphyrinogen I <=> Coproporphyrinogen I + 4 CO2 (R04972, EC 4.1.1.37). Catalysed by uroporphyrinogen decarboxylase: CJ739_1412.
Protoporphyrin <=> Magnesium protoporphyrin. ATP + Protoporphyrin + Magnesium cation + H2O <=> ADP + Orthophosphate + Magnesium protoporphyrin + 2 H+ (R03877, EC 6.6.1.1). Catalysed by magnesium chelatase subunit I: CJ739_418.
Heme <=> Heme O. Heme + H2O + trans,trans-Farnesyl diphosphate <=> Heme O + Diphosphate (R07411, EC 2.5.1.141). Catalysed by heme o synthase: CJ739_1977.
Heme O <=> Heme A. Heme O + H2O + 2 Acceptor <=> Heme A + 2 Reduced acceptor (R07412, EC 1.17.99.9). Catalysed by heme a synthase: CJ739_2828.
3-Phospho-D-glycerate <=> 3-Phospho-D-glyceroyl phosphate. ATP + 3-Phospho-D-glycerate <=> ADP + 3-Phospho-D-glyceroyl phosphate (R01512, EC 2.7.2.3). Catalysed by phosphoglycerate kinase: CJ739_1512.
3-Phospho-D-glycerate <=> 3-Phosphonooxypyruvate. 3-Phospho-D-glycerate + NAD+ <=> 3-Phosphonooxypyruvate + NADH + H+ (R01513, EC 1.1.1.95). Catalysed by D-3-phosphoglycerate dehydrogenase / 2-oxoglutarate reductase: CJ739_1798, CJ739_4027.
L-Serine <=> Pyruvate. L-Serine <=> Pyruvate + Ammonia (R00220, EC 4.3.1.19). Catalysed by threonine dehydratase: CJ739_2100.
L-Serine <=> O-Phospho-L-serine. O-Phospho-L-serine + H2O <=> L-Serine + Orthophosphate (R00582, EC 3.1.3.3). Catalysed by phosphoserine phosphatase: CJ739_3274.
O-Phospho-L-serine <=> 3-Phosphonooxypyruvate. O-Phospho-L-serine + 2-Oxoglutarate <=> 3-Phosphonooxypyruvate + L-Glutamate (R04173, EC 2.6.1.52). Catalysed by phosphoserine aminotransferase: CJ739_4026.
L-Serine <=> L-Cysteine. L-Serine + Hydrogen sulfide <=> L-Cysteine + H2O (R00891, EC 4.2.1.22). Catalysed by cystathionine beta-synthase: CJ739_3344.
L-Serine <=> L-Cystathionine. L-Serine + L-Homocysteine <=> L-Cystathionine + H2O (R01290, EC 4.2.1.22). Catalysed by cystathionine beta-synthase: CJ739_3344.
L-Homocysteine <=> L-Methionine. 5-Methyltetrahydrofolate + L-Homocysteine <=> Tetrahydrofolate + L-Methionine (R00946, EC 2.1.1.13). Catalysed by 5-methyltetrahydrofolate--homocysteine methyltransferase: CJ739_2133, CJ739_2134.
2-(2'-Methylthio)ethylmalic acid <=> 3-(2'-Methylthio)ethylmalic acid (R08620, EC 4.2.1.170). Catalysed by 3-isopropylmalate/(R)-2-methylmalate dehydratase large subunit: CJ739_3434.
2-Oxo-5-methylthiopentanoic acid <=> Homomethionine. 2-Oxo-5-methylthiopentanoic acid + L-Amino acid <=> Homomethionine + 2-Oxo acid (R08622, EC 2.6.1.-). Catalysed by branched-chain amino acid aminotransferase: CJ739_2797, CJ739_3923.
L-Homocysteine <=> L-Methionine. 5-Methyltetrahydropteroyltri-L-glutamate + L-Homocysteine <=> Tetrahydropteroyltri-L-glutamate + L-Methionine (R04405, EC 2.1.1.14). Catalysed by 5-methyltetrahydropteroyltriglutamate--homocysteine methyltransferase: CJ739_2949.
D-Glycerate <=> 2-Phospho-D-glycerate. D-Glycerate + ATP <=> 2-Phospho-D-glycerate + ADP (R08572, EC 2.7.1.165). Catalysed by glycerate 2-kinase: CJ739_1181.
2-Phospho-D-glycerate <=> Phosphoenolpyruvate. 2-Phospho-D-glycerate <=> Phosphoenolpyruvate + H2O (R00658, EC 4.2.1.11). Catalysed by enolase 1/2/3: CJ739_459.
2-Phospho-D-glycerate <=> 3-Phospho-D-glycerate (R01518, EC 5.4.2.12). Catalysed by 2,3-bisphosphoglycerate-independent phosphoglycerate mutase: CJ739_805.
Ammonia <=> L-Glutamine. L-Glutamine + H2O <=> L-Glutamate + Ammonia (R00256, EC 6.3.5.5). Catalysed by carbamoyl-phosphate synthase large subunit: CJ739_377; carbamoyl-phosphate synthase small subunit: CJ739_460.
L-Proline <=> (S)-1-Pyrroline-5-carboxylate. L-Proline + NAD+ <=> (S)-1-Pyrroline-5-carboxylate + NADH + H+ (R01248, EC 1.5.1.2). Catalysed by pyrroline-5-carboxylate reductase: CJ739_123, CJ739_2105.
L-Proline <=> (S)-1-Pyrroline-5-carboxylate. L-Proline + NADP+ <=> (S)-1-Pyrroline-5-carboxylate + NADPH + H+ (R01251, EC 1.5.1.2). Catalysed by pyrroline-5-carboxylate reductase: CJ739_123, CJ739_2105.
L-Proline <=> (S)-1-Pyrroline-5-carboxylate. L-Proline + Quinone <=> (S)-1-Pyrroline-5-carboxylate + Hydroquinone (R01253, EC 1.5.5.2). Catalysed by proline dehydrogenase: CJ739_3418.
ATP + Glycerol <=> ADP + sn-Glycerol 3-phosphate (R00847, EC 2.7.1.30). Catalysed by glycerol kinase: CJ739_993.
Links D-Glyceraldehyde and D-Glycerate. D-Glyceraldehyde + NAD+ + H2O <=> D-Glycerate + NADH + H+ (R01752, EC 1.2.1.3). Catalysed by aldehyde dehydrogenase (NAD+): CJ739_3644.
CDP-diacylglycerol <=> Phosphatidylserine. CDP-diacylglycerol + L-Serine <=> CMP + Phosphatidylserine (R01800, EC 2.7.8.8). Catalysed by CDP-diacylglycerol---serine O-phosphatidyltransferase: CJ739_147.
Phosphatidylserine <=> Phosphatidylethanolamine. Phosphatidylserine <=> Phosphatidylethanolamine + CO2 (R02055, EC 4.1.1.65). Catalysed by phosphatidylserine decarboxylase: CJ739_451.
Phosphatidate <=> CDP-diacylglycerol. CTP + Phosphatidate <=> Diphosphate + CDP-diacylglycerol (R01799, EC 2.7.7.41). Catalysed by phosphatidate cytidylyltransferase: CJ739_450.
Phosphatidate <=> 1-Acyl-sn-glycerol 3-phosphate. Phosphatidate + CoA <=> 1-Acyl-sn-glycerol 3-phosphate + Acyl-CoA (R02241, EC 2.3.1.51). Catalysed by 1-acyl-sn-glycerol-3-phosphate acyltransferase: CJ739_1382, CJ739_1448.
1,2-Diacyl-sn-glycerol <=> Phosphatidate. ATP + 1,2-Diacyl-sn-glycerol <=> ADP + Phosphatidate (R02240, EC 2.7.1.107). Catalysed by diacylglycerol kinase (ATP): CJ739_3658.
ADP <=> ATP. ATP + NDP <=> ADP + Nucleoside triphosphate (R00331, EC 2.7.4.6). Catalysed by nucleoside-diphosphate kinase: CJ739_2339.
L-Ornithine <=> L-Glutamate 5-semialdehyde. L-Ornithine + 2-Oxoglutarate <=> L-Glutamate 5-semialdehyde + L-Glutamate (R00667, EC 2.6.1.13). Catalysed by ornithine--oxo-acid transaminase: CJ739_2924.
L-Glutamate 5-semialdehyde <=> L-Glutamyl 5-phosphate. L-Glutamate 5-semialdehyde + Orthophosphate + NADP+ <=> L-Glutamyl 5-phosphate + NADPH + H+ (R03313, EC 1.2.1.41). Catalysed by glutamate-5-semialdehyde dehydrogenase: CJ739_2107.
N-Acetyl-L-glutamate 5-semialdehyde <=> N-Acetyl-L-glutamate 5-phosphate. N-Acetyl-L-glutamate 5-semialdehyde + Orthophosphate + NADP+ <=> N-Acetyl-L-glutamate 5-phosphate + NADPH + H+ (R03443, EC 1.2.1.38). Catalysed by N-acetyl-gamma-glutamyl-phosphate reductase: CJ739_2104.
sn-Glycerol 3-phosphate <=> Glycerone phosphate. sn-Glycerol 3-phosphate + NAD+ <=> Glycerone phosphate + NADH + H+ (R00842, EC 1.1.1.94). Catalysed by glycerol-3-phosphate dehydrogenase (NAD(P)+): CJ739_1719.
sn-Glycerol 3-phosphate <=> Glycerone phosphate. sn-Glycerol 3-phosphate + NADP+ <=> Glycerone phosphate + NADPH + H+ (R00844, EC 1.1.1.94). Catalysed by glycerol-3-phosphate dehydrogenase (NAD(P)+): CJ739_1719.
sn-Glycerol 3-phosphate <=> Glycerone phosphate. sn-Glycerol 3-phosphate + FAD <=> Glycerone phosphate + FADH2 (R00848, EC 1.1.5.3). Catalysed by glycerol-3-phosphate dehydrogenase: CJ739_3060.
D-Ribulose 5-phosphate <=> D-Xylulose 5-phosphate (R01529, EC 5.1.3.1). Catalysed by ribulose-phosphate 3-epimerase: CJ739_589.
2-Polyprenyl-6-methoxy-1,4-benzoquinone <=> 2-Polyprenyl-3-methyl-6-methoxy-1,4-benzoquinone. 2-Polyprenyl-6-methoxy-1,4-benzoquinone + S-Adenosyl-L-methionine <=> 2-Polyprenyl-3-methyl-6-methoxy-1,4-benzoquinone + S-Adenosyl-L-homocysteine (R08774). Catalysed by demethylmenaquinone methyltransferase / 2-methoxy-6-polyprenyl-1,4-benzoquinol methylase: CJ739_572.
D-Fructose 6-phosphate <=> D-Fructose 1,6-bisphosphate. ATP + D-Fructose 6-phosphate <=> ADP + D-Fructose 1,6-bisphosphate (R00756, EC 2.7.1.11). Catalysed by 6-phosphofructokinase 1: CJ739_3780; 6-phosphofructokinase 2: CJ739_3231; ATP-dependent phosphofructokinase / diphosphate-dependent phosphofructokinase: CJ739_3064.
D-Fructose 1,6-bisphosphate <=> Glycerone phosphate + D-Glyceraldehyde 3-phosphate (R01068, EC 4.1.2.13). Catalysed by fructose-bisphosphate aldolase, class II: CJ739_576.
D-Glyceraldehyde 3-phosphate <=> Glycerone phosphate (R01015, EC 5.3.1.1). Catalysed by triosephosphate isomerase (TIM): CJ739_278.
D-Glyceraldehyde 3-phosphate <=> 3-Phospho-D-glyceroyl phosphate. D-Glyceraldehyde 3-phosphate + Orthophosphate + NAD+ <=> 3-Phospho-D-glyceroyl phosphate + NADH + H+ (R01061, EC 1.2.1.12). Catalysed by glyceraldehyde 3-phosphate dehydrogenase (phosphorylating): CJ739_12, CJ739_3779, CJ739_774.
D-Glyceraldehyde 3-phosphate + D-Fructose 6-phosphate <=> D-Erythrose 4-phosphate + D-Xylulose 5-phosphate. D-Fructose 6-phosphate + D-Glyceraldehyde 3-phosphate <=> D-Erythrose 4-phosphate + D-Xylulose 5-phosphate (R01067, EC 2.2.1.1). Catalysed by transketolase: CJ739_932, CJ739_991, CJ739_992.
D-Glyceraldehyde 3-phosphate + Sedoheptulose 7-phosphate <=> D-Xylulose 5-phosphate + D-Ribose 5-phosphate. Sedoheptulose 7-phosphate + D-Glyceraldehyde 3-phosphate <=> D-Ribose 5-phosphate + D-Xylulose 5-phosphate (R01641, EC 2.2.1.1). Catalysed by transketolase: CJ739_932, CJ739_991, CJ739_992.
D-Ribose 5-phosphate <=> 5-Phospho-alpha-D-ribose 1-diphosphate. ATP + D-Ribose 5-phosphate <=> AMP + 5-Phospho-alpha-D-ribose 1-diphosphate (R01049, EC 2.7.6.1). Catalysed by ribose-phosphate pyrophosphokinase: CJ739_1787.
D-Ribose 5-phosphate <=> D-Ribulose 5-phosphate (R01056, EC 5.3.1.6). Catalysed by ribose 5-phosphate isomerase B: CJ739_1537.
D-Glyceraldehyde 3-phosphate + Sedoheptulose 7-phosphate <=> D-Erythrose 4-phosphate + D-Fructose 6-phosphate. Sedoheptulose 7-phosphate + D-Glyceraldehyde 3-phosphate <=> D-Erythrose 4-phosphate + D-Fructose 6-phosphate (R08575, EC 2.2.1.2). Catalysed by transaldolase: CJ739_931.
D-Fructose 6-phosphate <=> D-Fructose 1,6-bisphosphate. D-Fructose 1,6-bisphosphate + H2O <=> D-Fructose 6-phosphate + Orthophosphate (R00762, EC 3.1.3.11). Catalysed by fructose-1,6-bisphosphatase I: CJ739_1807.
D-Fructose 6-phosphate <=> D-Fructose 1,6-bisphosphate. Diphosphate + D-Fructose 6-phosphate <=> Orthophosphate + D-Fructose 1,6-bisphosphate (R00764, EC 2.7.1.90). Catalysed by ATP-dependent phosphofructokinase / diphosphate-dependent phosphofructokinase: CJ739_3064.
2-Oxoadipate <=> Glutaryl-CoA. 2-Oxoadipate + CoA + NAD+ <=> Glutaryl-CoA + CO2 + NADH + H+ (R01933, EC 1.2.1.-). Catalysed by dihydrolipoyl dehydrogenase: CJ739_2942, CJ739_3955; 2-oxoglutarate dehydrogenase E2 component (dihydrolipoamide succinyltransferase): CJ739_1910, CJ739_2741.
Glutaryl-CoA <=> Crotonoyl-CoA. Glutaryl-CoA + Electron-transferring flavoprotein <=> Crotonoyl-CoA + Reduced electron-transferring flavoprotein + CO2 (R02488, EC 1.3.8.6). Catalysed by glutaryl-CoA dehydrogenase: CJ739_1124.
Deacetylcephalosporin C <=> Cephalosporin C. Cephalosporin C + H2O <=> Deacetylcephalosporin C + Acetate (R03062, EC 3.1.1.41). Catalysed by cephalosporin-C deacetylase: CJ739_1188.
Indole <=> L-Tryptophan. L-Serine + Indole <=> L-Tryptophan + H2O (R00674, EC 4.2.1.20). Catalysed by tryptophan synthase alpha chain: CJ739_2603; tryptophan synthase beta chain: CJ739_2605.
L-Arginine <=> Agmatine. L-Arginine <=> Agmatine + CO2 (R00566, EC 4.1.1.19). Catalysed by arginine decarboxylase: CJ739_904.
Agmatine <=> N-Carbamoylputrescine. Agmatine + H2O <=> N-Carbamoylputrescine + Ammonia (R01416, EC 3.5.3.12). Catalysed by agmatine deiminase: CJ739_2919.
N1-(3-Aminopropyl)agmatine <=> Spermidine. N1-(3-Aminopropyl)agmatine + H2O <=> Spermidine + Urea (R10347, EC 3.5.3.24). Catalysed by N1-aminopropylagmatine ureohydrolase: CJ739_903.
Prephenate <=> 3-(4-Hydroxyphenyl)pyruvate. Prephenate + NAD+ <=> 3-(4-Hydroxyphenyl)pyruvate + CO2 + NADH + H+ (R01728, EC 1.3.1.12). Catalysed by prephenate dehydrogenase: CJ739_2146.
Isocitrate <=> Oxalosuccinate. Isocitrate + NADP+ <=> Oxalosuccinate + NADPH + H+ (R01899, EC 1.1.1.42). Catalysed by isocitrate dehydrogenase: CJ739_16.
Oxalosuccinate <=> 2-Oxoglutarate. Oxalosuccinate <=> 2-Oxoglutarate + CO2 (R00268, EC 1.1.1.42). Catalysed by isocitrate dehydrogenase: CJ739_16.
(S)-Malate <=> Fumarate. (S)-Malate <=> Fumarate + H2O (R01082, EC 4.2.1.2). Catalysed by fumarate hydratase, class II: CJ739_3328.
D-Glucose 1-phosphate <=> alpha-D-Glucose 6-phosphate (R00959, EC 5.4.2.2). Catalysed by phosphoglucomutase: CJ739_391.
alpha-D-Glucose 6-phosphate <=> beta-D-Glucose 6-phosphate (R02739, EC 5.3.1.9). Catalysed by glucose-6-phosphate isomerase: CJ739_1290.
D-Glucono-1,5-lactone 6-phosphate <=> 6-Phospho-D-gluconate. D-Glucono-1,5-lactone 6-phosphate + H2O <=> 6-Phospho-D-gluconate (R02035, EC 3.1.1.31). Catalysed by 6-phosphogluconolactonase: CJ739_1119.
alpha-D-Glucose 6-phosphate <=> beta-D-Fructose 6-phosphate (R02740, EC 5.3.1.9). Catalysed by glucose-6-phosphate isomerase: CJ739_1290.
alpha-D-Glucose 6-phosphate <=> D-Fructose 6-phosphate (R13199, EC 5.3.1.9). Catalysed by glucose-6-phosphate isomerase: CJ739_1290.
D-Glucose 1-phosphate <=> D-Glucose 6-phosphate (R08639, EC 5.4.2.2). Catalysed by phosphoglucomutase: CJ739_391.
D-Glucose 6-phosphate <=> D-Fructose 6-phosphate (R00771, EC 5.3.1.9). Catalysed by glucose-6-phosphate isomerase: CJ739_1290.
Succinate <=> Succinyl-CoA. ATP + Succinate + CoA <=> ADP + Orthophosphate + Succinyl-CoA (R00405, EC 6.2.1.5). Catalysed by succinyl-CoA synthetase alpha subunit: CJ739_3458; succinyl-CoA synthetase beta subunit: CJ739_2817.
Succinate <=> Fumarate. Quinone + Succinate <=> Hydroquinone + Fumarate (R02164, EC 1.3.5.1). Catalysed by succinate dehydrogenase flavoprotein subunit: CJ739_1228; succinate dehydrogenase iron-sulfur subunit: CJ739_1227; succinate dehydrogenase cytochrome b subunit: CJ739_1229.
L-Threonine <=> Glycine. L-Threonine <=> Glycine + Acetaldehyde (R00751, EC 4.1.2.48). Catalysed by threonine aldolase: CJ739_3341.
L-Threonine <=> 2-Oxobutanoate. L-Threonine <=> 2-Oxobutanoate + Ammonia (R00996, EC 4.3.1.19). Catalysed by threonine dehydratase: CJ739_2100.
Links Echinenone and 3'-Hydroxyechinenone. Echinenone + 2 Reduced ferredoxin + H+ + Oxygen <=> 3'-Hydroxyechinenone + 2 Oxidized ferredoxin + H2O (R07561, EC 1.14.15.24). Catalysed by beta-carotene 3-hydroxylase: CJ739_2846.
Links 3'-Hydroxyechinenone and Adonixanthin. 3'-Hydroxyechinenone + 2 Reduced ferredoxin + H+ + Oxygen <=> Adonixanthin + 2 Oxidized ferredoxin + H2O (R07569, EC 1.14.15.24). Catalysed by beta-carotene 3-hydroxylase: CJ739_2846.
Echinenone <=> 3-Hydroxyechinenone. Echinenone + 2 Reduced ferredoxin + H+ + Oxygen <=> 3-Hydroxyechinenone + 2 Oxidized ferredoxin + H2O (R07562, EC 1.14.15.24). Catalysed by beta-carotene 3-hydroxylase: CJ739_2846.
3-Hydroxyechinenone <=> Adonixanthin. 3-Hydroxyechinenone + 2 Reduced ferredoxin + H+ + Oxygen <=> Adonixanthin + 2 Oxidized ferredoxin + H2O (R07570, EC 1.14.15.24). Catalysed by beta-carotene 3-hydroxylase: CJ739_2846.
Fe-coproporphyrin III <=> Coproporphyrin III. Fe-coproporphyrin III + 2 H+ <=> Coproporphyrin III + Fe2+ (R11329, EC 4.99.1.9). Catalysed by protoporphyrin/coproporphyrin ferrochelatase: CJ739_1402.
Aminofructose 6-phosphate <=> Iminoerythrose 4-phosphate. Aminofructose 6-phosphate + D-Ribose 5-phosphate <=> Iminoerythrose 4-phosphate + Sedoheptulose 7-phosphate (R06590, EC 2.2.1.1). Catalysed by transketolase: CJ739_932, CJ739_991, CJ739_992.
AMP <=> ADP. ATP + AMP <=> 2 ADP (R00127, EC 2.7.4.3). Catalysed by adenylate kinase: CJ739_824.
IMP <=> 1-(5'-Phosphoribosyl)-5-formamido-4-imidazolecarboxamide. IMP + H2O <=> 1-(5'-Phosphoribosyl)-5-formamido-4-imidazolecarboxamide (R01127, EC 3.5.4.10). Catalysed by phosphoribosylaminoimidazolecarboxamide formyltransferase / IMP cyclohydrolase: CJ739_2187.
IMP <=> Xanthosine 5'-phosphate. IMP + NAD+ + H2O <=> Xanthosine 5'-phosphate + NADH + H+ (R01130, EC 1.1.1.205). Catalysed by IMP dehydrogenase: CJ739_2875.
Xanthosine 5'-phosphate <=> Xanthosine. Xanthosine 5'-phosphate + H2O <=> Xanthosine + Orthophosphate (R02719, EC 3.1.3.5). Catalysed by 5'-nucleotidase: CJ739_4060; 5'/3'-nucleotidase: CJ739_2294.
Xanthosine <=> Xanthine. Xanthosine + Orthophosphate <=> Xanthine + alpha-D-Ribose 1-phosphate (R02297, EC 2.4.2.1). Catalysed by purine-nucleoside phosphorylase: CJ739_879; purine-nucleoside phosphorylase: CJ739_3772; purine/pyrimidine-nucleoside phosphorylase: CJ739_1854.
L-Asparagine <=> L-Aspartate. L-Asparagine + H2O <=> L-Aspartate + Ammonia (R00485, EC 3.5.1.1). Catalysed by L-asparaginase: CJ739_1921; L-asparaginase / beta-aspartyl-peptidase: CJ739_1687.
Sulfate <=> Adenylyl sulfate. ATP + Sulfate <=> Diphosphate + Adenylyl sulfate (R00529, EC 2.7.7.4). Catalysed by sulfate adenylyltransferase subunit 1: CJ739_2126; sulfate adenylyltransferase subunit 2: CJ739_2125.
N-Acetylornithine <=> L-Ornithine. N-Acetylornithine + H2O <=> Acetate + L-Ornithine (R00669, EC 3.5.1.16). Catalysed by acetylornithine deacetylase: CJ739_2112.
Ethanol <=> Acetaldehyde. Ethanol + NADP+ <=> Acetaldehyde + NADPH + H+ (R00746, EC 1.1.1.2). Catalysed by alcohol/geraniol dehydrogenase (NADP+): CJ739_3821.
5-Phosphoribosylamine <=> 5-Phospho-alpha-D-ribose 1-diphosphate. 5-Phosphoribosylamine + Diphosphate + L-Glutamate <=> L-Glutamine + 5-Phospho-alpha-D-ribose 1-diphosphate + H2O (R01072, EC 2.4.2.14). Catalysed by amidophosphoribosyltransferase: CJ739_1655.
L-Leucine <=> 4-Methyl-2-oxopentanoate. L-Leucine + 2-Oxoglutarate <=> 4-Methyl-2-oxopentanoate + L-Glutamate (R01090, EC 2.6.1.42). Catalysed by branched-chain amino acid aminotransferase: CJ739_2797, CJ739_3923.
alpha-D-Glucose <=> beta-D-Glucose (R01602, EC 5.1.3.3). Catalysed by aldose 1-epimerase: CJ739_1663, CJ739_3753.
N-Acetylornithine <=> N-Acetyl-L-glutamate 5-semialdehyde. N-Acetylornithine + 2-Oxoglutarate <=> N-Acetyl-L-glutamate 5-semialdehyde + L-Glutamate (R02283, EC 2.6.1.11). Catalysed by acetylornithine/N-succinyldiaminopimelate aminotransferase: CJ739_2106, CJ739_2899.
Bilirubin beta-diglucuronide <=> D-Urobilinogen. Bilirubin beta-diglucuronide + 2 H2O + 3 Reduced acceptor <=> D-Urobilinogen + 2 D-Glucuronate + 3 Acceptor (R04979, EC 3.2.1.31). Catalysed by beta-glucuronidase: CJ739_3007.
Prunasin <=> Mandelonitrile. Prunasin + H2O <=> Mandelonitrile + D-Glucose (R02558, EC 3.2.1.21). Catalysed by beta-glucosidase: CJ739_1007, CJ739_1044, CJ739_1646, CJ739_2059, CJ739_2394, CJ739_2577, CJ739_2580, CJ739_3038, CJ739_3040, CJ739_711.
Prunasin <=> Amygdalin. Prunasin + D-Glucose <=> Amygdalin + H2O (R02985, EC 3.2.1.21). Catalysed by beta-glucosidase: CJ739_1007, CJ739_1044, CJ739_1646, CJ739_2059, CJ739_2394, CJ739_2577, CJ739_2580, CJ739_3038, CJ739_3040, CJ739_711.
(S)-3-Hydroxybutanoyl-CoA <=> Crotonoyl-CoA. (S)-3-Hydroxybutanoyl-CoA <=> Crotonoyl-CoA + H2O (R03026, EC 4.2.1.150). Catalysed by short-chain-enoyl-CoA hydratase: CJ739_1397.
5-Phosphoribosylamine <=> 5'-Phosphoribosylglycinamide. ATP + 5-Phosphoribosylamine + Glycine <=> ADP + Orthophosphate + 5'-Phosphoribosylglycinamide (R04144, EC 6.3.4.13). Catalysed by phosphoribosylamine---glycine ligase: CJ739_1483, CJ739_2322.
5'-Phosphoribosylglycinamide <=> 5'-Phosphoribosyl-N-formylglycinamide. 10-Formyltetrahydrofolate + 5'-Phosphoribosylglycinamide <=> Tetrahydrofolate + 5'-Phosphoribosyl-N-formylglycinamide (R04325, EC 2.1.2.2). Catalysed by phosphoribosylglycinamide formyltransferase 1: CJ739_1652.
5'-Phosphoribosyl-N-formylglycinamide <=> 2-(Formamido)-N1-(5'-phosphoribosyl)acetamidine. ATP + 5'-Phosphoribosyl-N-formylglycinamide + L-Glutamine + H2O <=> ADP + Orthophosphate + 2-(Formamido)-N1-(5'-phosphoribosyl)acetamidine + L-Glutamate (R04463, EC 6.3.5.3). Catalysed by phosphoribosylformylglycinamidine synthase: CJ739_401.
2-(Formamido)-N1-(5'-phosphoribosyl)acetamidine <=> Aminoimidazole ribotide. ATP + 2-(Formamido)-N1-(5'-phosphoribosyl)acetamidine <=> ADP + Orthophosphate + Aminoimidazole ribotide (R04208, EC 6.3.3.1). Catalysed by phosphoribosylformylglycinamidine cyclo-ligase: CJ739_2773.
Aminoimidazole ribotide <=> 5-Carboxyamino-1-(5-phospho-D-ribosyl)imidazole. ATP + Aminoimidazole ribotide + HCO3- <=> ADP + Orthophosphate + 5-Carboxyamino-1-(5-phospho-D-ribosyl)imidazole (R07404, EC 6.3.4.18). Catalysed by 5-(carboxyamino)imidazole ribonucleotide synthase: CJ739_825.
5-Carboxyamino-1-(5-phospho-D-ribosyl)imidazole <=> 1-(5-Phospho-D-ribosyl)-5-amino-4-imidazolecarboxylate (R07405, EC 5.4.99.18). Catalysed by 5-(carboxyamino)imidazole ribonucleotide mutase: CJ739_828.
1-(5-Phospho-D-ribosyl)-5-amino-4-imidazolecarboxylate <=> 1-(5'-Phosphoribosyl)-5-amino-4-(N-succinocarboxamide)-imidazole. ATP + 1-(5-Phospho-D-ribosyl)-5-amino-4-imidazolecarboxylate + L-Aspartate <=> ADP + Orthophosphate + 1-(5'-Phosphoribosyl)-5-amino-4-(N-succinocarboxamide)-imidazole (R04591, EC 6.3.2.6). Catalysed by phosphoribosylaminoimidazole-succinocarboxamide synthase: CJ739_3835.
1-(5'-Phosphoribosyl)-5-amino-4-(N-succinocarboxamide)-imidazole <=> 1-(5'-Phosphoribosyl)-5-amino-4-imidazolecarboxamide. 1-(5'-Phosphoribosyl)-5-amino-4-(N-succinocarboxamide)-imidazole <=> Fumarate + 1-(5'-Phosphoribosyl)-5-amino-4-imidazolecarboxamide (R04559, EC 4.3.2.2). Catalysed by adenylosuccinate lyase: CJ739_336.
1-(5'-Phosphoribosyl)-5-amino-4-imidazolecarboxamide <=> 1-(5'-Phosphoribosyl)-5-formamido-4-imidazolecarboxamide. 10-Formyltetrahydrofolate + 1-(5'-Phosphoribosyl)-5-amino-4-imidazolecarboxamide <=> Tetrahydrofolate + 1-(5'-Phosphoribosyl)-5-formamido-4-imidazolecarboxamide (R04560, EC 2.1.2.3). Catalysed by phosphoribosylaminoimidazolecarboxamide formyltransferase / IMP cyclohydrolase: CJ739_2187.
2-Octaprenyl-6-methoxy-1,4-benzoquinone <=> 2-Octaprenyl-3-methyl-6-methoxy-1,4-benzoquinone. 2-Octaprenyl-6-methoxy-1,4-benzoquinone + S-Adenosyl-L-methionine <=> 2-Octaprenyl-3-methyl-6-methoxy-1,4-benzoquinone + S-Adenosyl-L-homocysteine (R04990). Catalysed by demethylmenaquinone methyltransferase / 2-methoxy-6-polyprenyl-1,4-benzoquinol methylase: CJ739_572.
D-Fructose <=> D-Fructose 6-phosphate. ATP + D-Fructose <=> ADP + D-Fructose 6-phosphate (R00760, EC 2.7.1.4). Catalysed by fructokinase: CJ739_2045, CJ739_2051, CJ739_2578, CJ739_2592.
Sucrose 6'-phosphate <=> Sucrose. Sucrose 6'-phosphate + H2O <=> Sucrose + Orthophosphate (R00805, EC 3.1.3.24). Catalysed by sucrose-6-phosphatase: CJ739_417.
Sucrose <=> D-Fructose. Sucrose + H2O <=> D-Fructose + D-Glucose (R00801, EC 3.2.1.20, 3.2.1.26). Catalysed by alpha-glucosidase: CJ739_1573, CJ739_3143, CJ739_3723; beta-fructofuranosidase: CJ739_2038.
(S)-3-Methyl-2-oxopentanoic acid + Enzyme N6-(lipoyl)lysine <=> [Dihydrolipoyllysine-residue (2-methylpropanoyl)transferase] S-(2-methylbutanoyl)dihydrolipoyllysine + CO2 (R04225, EC 1.2.4.4). Catalysed by 2-oxoisovalerate dehydrogenase E1 component: CJ739_3508.
Prephytoene diphosphate <=> all-trans-Phytoene + Diphosphate (R07270, EC 2.5.1.32). Catalysed by 15-cis-phytoene synthase: CJ739_2847.
Enzyme N6-(dihydrolipoyl)lysine + NAD+ <=> Enzyme N6-(lipoyl)lysine + NADH + H+ (R07618, EC 1.8.1.4). Catalysed by dihydrolipoyl dehydrogenase: CJ739_2942, CJ739_3955.

[Other genes on the map]
CJ739_405: Pyruvate-2C phosphate dikinase [K01006; EC 2.7.9.1]
CJ739_2920: N-carbamoyl-D-amino acid hydrolase [K12251; EC 3.5.1.53]

[Modules complete in this genome]
Lysine biosynthesis, DAP aminotransferase pathway, aspartate => lysine (M00527)
Valine/isoleucine biosynthesis, pyruvate => valine / 2-oxobutanoate => isoleucine (M00019)
Tryptophan biosynthesis, chorismate => tryptophan (M00023)
C10-C20 isoprenoid biosynthesis, bacteria (M00364)
Histidine biosynthesis, PRPP => histidine (M00026)
Threonine biosynthesis, aspartate => homoserine => threonine (M00018)
Heme biosynthesis, plants and bacteria, glutamate => heme (M00121)
Lycopene biosynthesis, geranylgeranyl-PP => lycopene (M00097)
Leucine biosynthesis, 2-oxoisovalerate => 2-oxoisocaproate (M00432)
dTDP-L-Rha biosynthesis, Glc-1P => dTDP-L-Rha (M00793)
